One subsystem of KBase model GCF_000092985.1, a genome-scale metabolic model of Nocardiopsis dassonvillei subsp. dassonvillei DSM 43111: 18 reactions and 34 genes.
The model file names no subsystems; reactions are grouped by the subsystem or pathway that their identifiers have in BiGG, VMH, KEGG or MetaCyc, so a group may be only a fragment of its pathway.

1. D-Glyceraldehyde-3-phosphate:NAD+ oxidoreductase(phosphorylating), EC 1.2.1.12, 1.2.1.59
   NAD + Phosphate + Glyceraldehyde3-phosphate ⇌ NADH + H+ + 1,3-Bisphospho-D-glycerate  (cytosol)
   Genes: NDAS_RS14835
   KEGG R01061

2. ATP:3-phospho-D-glycerate 1-phosphotransferase, EC 2.7.2.3
   ATP + 3-Phosphoglycerate ⇌ ADP + 1,3-Bisphospho-D-glycerate  (cytosol)
   Genes: NDAS_RS14830
   KEGG R01512

3. 3-Phospho-D-glyceroyl phosphate phosphohydrolase, EC 3.6.1.7
   H2O + 1,3-Bisphospho-D-glycerate → Phosphate + H+ + 3-Phosphoglycerate  (cytosol)
   Genes: NDAS_RS01095
   KEGG R01515

4. 2-Phospho-D-glycerate 2,3-phosphomutase, EC 5.4.2.1, 5.4.2.11, 5.4.2.12
   2-Phospho-D-glycerate ⇌ 3-Phosphoglycerate  (cytosol)
   Genes: NDAS_RS21425 and NDAS_RS07870
   KEGG R01518

5. GTP:oxaloacetate carboxy-lyase (adding GTP;phosphoenolpyruvate-forming), EC 4.1.1.32
   Oxaloacetate + GTP → CO2 + GDP + Phosphoenolpyruvate  (cytosol)
   Genes: NDAS_RS20480
   KEGG R00431

6. ATP:pyruvate 2-O-phosphotransferase, EC 2.7.1.40
   ATP + Pyruvate ⇌ ADP + Phosphoenolpyruvate + H+  (cytosol)
   Genes: NDAS_RS15615
   KEGG R00200

7. 2-phospho-D-glycerate hydro-lyase (phosphoenolpyruvate-forming), EC 4.2.1.11
   2-Phospho-D-glycerate ⇌ H2O + Phosphoenolpyruvate  (cytosol)
   Genes: NDAS_RS00350
   KEGG R00658

8. (S)-Lactate:NAD+ oxidoreductase, EC 1.1.1.27
   NAD + L-Lactate ⇌ NADH + Pyruvate + H+  (cytosol)
   Genes: NDAS_RS16590
   KEGG R00703

9. pyruvate:thiamin diphosphate acetaldehydetransferase (decarboxylating), EC 1.2.4.1, 2.2.1.6, 4.1.1.1
   Pyruvate + TPP + H+ → CO2 + 2-Hydroxyethyl-ThPP  (cytosol)
   Genes: (NDAS_RS00875 and NDAS_RS00870) or (NDAS_RS23725 and NDAS_RS23720 and NDAS_RS26815 and NDAS_RS26820)
   KEGG R00014

10. 2-(alpha-Hydroxyethyl)thiamine diphosphate:lipoamide, EC 1.2.4.1
   Lipoamide + 2-Hydroxyethyl-ThPP ⇌ TPP + S-Acetyldihydrolipoamide  (cytosol)
   Genes: NDAS_RS23725 and NDAS_RS23720 and NDAS_RS26815 and NDAS_RS26820
   KEGG R03270

11. acetyl-CoA:enzyme N6-(dihydrolipoyl)lysine S-acetyltransferase, EC 2.3.1.12
   Acetyl-CoA + Dihydrolipoamide ⇌ CoA + S-Acetyldihydrolipoamide  (cytosol)
   Genes: NDAS_RS23730
   KEGG R02569

12. D-glyceraldehyde-3-phosphate aldose-ketose-isomerase, EC 5.3.1.1
   Glyceraldehyde3-phosphate ⇌ Glycerone-phosphate  (cytosol)
   Genes: NDAS_RS14825
   KEGG R01015

13. Ethanol:NAD+ oxidoreductase, EC 1.1.1.1, 1.1.1.71
   NAD + Ethanol ⇌ NADH + H+ + Acetaldehyde  (cytosol)
   Genes: NDAS_RS06265 and NDAS_RS11115 and NDAS_RS19925 and NDAS_RS08385 and NDAS_RS13030
   KEGG R00754

14. Acetaldehyde:NAD+ oxidoreductase, EC 1.2.1.3, 1.2.1.5
   H2O + NAD + Acetaldehyde → NADH + Acetate + 2 H+  (cytosol)
   Genes: NDAS_RS06640 and NDAS_RS16035 and NDAS_RS01335 and NDAS_RS24115 and NDAS_RS16040 and NDAS_RS16890 and NDAS_RS09550
   KEGG R00710

15. Acetate:CoA ligase (ADP-forming), EC 6.2.1.13
   ATP + CoA + Acetate ⇌ ADP + Phosphate + Acetyl-CoA  (cytosol)
   Genes: NDAS_RS20385
   KEGG R00229

16. Acetate:CoA ligase (AMP-forming), EC 6.2.1.1
   ATP + CoA + Acetate ⇌ PPi + AMP + Acetyl-CoA + H+  (cytosol)
   Genes: NDAS_RS06215 and NDAS_RS26370 and NDAS_RS02180
   KEGG R00235

17. alpha-D-Glucose 6-phosphate ketol-isomerase, EC 5.1.3.15, 5.3.1.9
   D-glucose-6-phosphate ⇌ beta-D-Glucose 6-phosphate  (cytosol)
   Genes: NDAS_RS12790
   KEGG R02739

18. beta-D-Glucose 6-phosphate ketol-isomerase, EC 5.3.1.9
   beta-D-Glucose 6-phosphate ⇌ D-fructose-6-phosphate  (cytosol)
   Genes: NDAS_RS12790
   KEGG R03321

Genes: NDAS_RS23725, NDAS_RS23720, NDAS_RS26815, NDAS_RS26820, NDAS_RS20385, NDAS_RS15615, NDAS_RS14835, NDAS_RS06640, NDAS_RS16035, NDAS_RS01335, NDAS_RS24115, NDAS_RS16040, NDAS_RS16890, NDAS_RS09550, NDAS_RS20480, NDAS_RS12790, NDAS_RS16590, NDAS_RS14825, NDAS_RS23730, NDAS_RS14830, NDAS_RS21425, NDAS_RS07870, NDAS_RS01095, NDAS_RS06265, NDAS_RS11115, NDAS_RS19925, NDAS_RS08385, NDAS_RS13030, NDAS_RS00875, NDAS_RS00870, NDAS_RS00350, NDAS_RS06215, NDAS_RS26370, NDAS_RS02180

Subsystem: Glycolysis / Gluconeogenesis